Riboflavin metabolism - Bacillus subtilis subsp. subtilis OH 131.1
KEGG pathway bsus00740
Organism: Bacillus subtilis subsp. subtilis OH 131.1 (Prokaryotes > Bacteria > Bacilli > Bacillus)
Genes are placed on KEGG's reference pathway by orthology. The organism may not use every step.
Class: Metabolism > Metabolism of cofactors and vitamins

[Riboflavin biosynthesis, plants and bacteria, GTP => riboflavin/FMN/FAD (module M00125, complete in this genome)]
1. GTP => 2,5-Diamino-6-(5-phospho-D-ribosylamino)pyrimidin-4(3H)-one. GTP + 4 H2O <=> Formate + 2,5-Diamino-6-(5-phospho-D-ribosylamino)pyrimidin-4(3H)-one + 2 Orthophosphate (R00425, EC 3.5.4.25). Catalysed by 3,4-dihydroxy 2-butanone 4-phosphate synthase / GTP cyclohydrolase II: Q433_12680.
2. 2,5-Diamino-6-(5-phospho-D-ribosylamino)pyrimidin-4(3H)-one => 5-Amino-6-(5'-phosphoribosylamino)uracil. 2,5-Diamino-6-(5-phospho-D-ribosylamino)pyrimidin-4(3H)-one + H2O <=> 5-Amino-6-(5'-phosphoribosylamino)uracil + Ammonia (R03459, EC 3.5.4.26). Catalysed by diaminohydroxyphosphoribosylaminopyrimidine deaminase / 5-amino-6-(5-phosphoribosylamino)uracil reductase: Q433_12690.
3. 5-Amino-6-(5'-phosphoribosylamino)uracil => 5-Amino-6-(5'-phospho-D-ribitylamino)uracil. 5-Amino-6-(5'-phospho-D-ribitylamino)uracil + NADP+ <=> 5-Amino-6-(5'-phosphoribosylamino)uracil + NADPH + H+ (R03458, EC 1.1.1.193). Catalysed by diaminohydroxyphosphoribosylaminopyrimidine deaminase / 5-amino-6-(5-phosphoribosylamino)uracil reductase: Q433_12690.
4. 5-Amino-6-(5'-phospho-D-ribitylamino)uracil => 5-Amino-6-(1-D-ribitylamino)uracil. 5-Amino-6-(5'-phospho-D-ribitylamino)uracil + H2O <=> 5-Amino-6-(1-D-ribitylamino)uracil + Orthophosphate (R07280, EC 3.1.3.104). Catalysed by 5-amino-6-(5-phospho-D-ribitylamino)uracil phosphatase: Q433_02400, Q433_06295, Q433_19655.
5. New starting compound: D-Ribulose 5-phosphate => L-3,4-Dihydroxybutan-2-one 4-phosphate. D-Ribulose 5-phosphate <=> L-3,4-Dihydroxybutan-2-one 4-phosphate + Formate (R07281, EC 4.1.99.12). Catalysed by 3,4-dihydroxy 2-butanone 4-phosphate synthase / GTP cyclohydrolase II: Q433_12680.
6. 5-Amino-6-(1-D-ribitylamino)uracil + L-3,4-Dihydroxybutan-2-one 4-phosphate => 6,7-Dimethyl-8-(D-ribityl)lumazine. 5-Amino-6-(1-D-ribitylamino)uracil + L-3,4-Dihydroxybutan-2-one 4-phosphate <=> 6,7-Dimethyl-8-(D-ribityl)lumazine + 2 H2O + Orthophosphate (R04457, EC 2.5.1.78). Catalysed by 6,7-dimethyl-8-ribityllumazine synthase: ribH (Q433_12675).
7. 6,7-Dimethyl-8-(D-ribityl)lumazine => Riboflavin. 2 6,7-Dimethyl-8-(D-ribityl)lumazine <=> Riboflavin + 5-Amino-6-(1-D-ribitylamino)uracil (R00066, EC 2.5.1.9). Catalysed by riboflavin synthase: Q433_12685.
8. Riboflavin => FMN. ATP + Riboflavin <=> ADP + FMN (R00549, EC 2.7.1.26). Catalysed by riboflavin kinase: Q433_15895; riboflavin kinase / FMN adenylyltransferase: Q433_09495.
9. FMN => FAD. ATP + FMN <=> Diphosphate + FAD (R00161, EC 2.7.7.2). Catalysed by riboflavin kinase / FMN adenylyltransferase: Q433_09495.

[Further reactions]
- FMN => Reduced FMN. Reduced FMN + NAD+ <=> FMN + NADH + H+ (R05705, EC 1.5.1.39). Catalysed by FMN reductase [NAD(P)H]: Q433_02300.
- Dimethylallyl phosphate + Reduced FMN => Prenylated FMNH2. Dimethylallyl phosphate + Reduced FMN <=> Prenylated FMNH2 + Orthophosphate (R11225, EC 2.5.1.129). Catalysed by flavin prenyltransferase: Q433_02165.
- FMN => Reduced FMN. Reduced FMN + NADP+ <=> FMN + NADPH + H+ (R05706, EC 1.5.1.38, 1.5.1.39). Catalysed by FMN reductase (NADPH): Q433_20975; FMN reductase [NAD(P)H]: Q433_02300.
- Dimethylallyl diphosphate => Dimethylallyl phosphate. Dimethylallyl diphosphate + H2O <=> Dimethylallyl phosphate + Orthophosphate (R12896, EC 3.6.1.-). Catalysed by ADP-ribose diphosphatase: Q433_12895.
- Prenol => Dimethylallyl phosphate. Prenol + ATP <=> Dimethylallyl phosphate + ADP (R12897, EC 2.7.1.-). Catalysed by hydroxyethylthiazole kinase: Q433_21080.

[Modules complete in this genome]
- Riboflavin biosynthesis, plants and bacteria, GTP => riboflavin/FMN/FAD (M00125)
